MD3 (SystemsBioinformatics/pub-data): Glycolysis/Gluconeogenesis
Organism: Pseudomonas putida KT2440
5 reactions and 4 genes.

- ADPglucose → ADP + Glycogen + H+ in the cytosol. Glycogen synthase (ADPGlc) (EC 2.4.1.21), encoded by PP_4050.
- Glycogen → Branching glycogen in the cytosol. 1,4-alpha-glucan branching enzyme (glycogen -> bglycogen) (EC 2.4.1.18), encoded by PP_4058.
- Branching glycogen + Phosphate → D-Glucose 1-phosphate in the cytosol. Glycogen phosphorylase (EC 2.4.1.1), encoded by PP_5041.
- Branching glycogen → Glycogen in the cytosol. Glycogen debranching enzyme (bglycogen -> glycogen) (EC 2.4.1.18), encoded by PP_4055.
- Glycogen + Phosphate → D-Glucose 1-phosphate in the cytosol. Glycogen phosphorylase, encoded by PP_5041.

Genes: PP_4058, PP_5041, PP_4050, PP_4055